A3R12 (sirno/niche_expansion_data): Histidine metabolism
Organism: an organism or community that the file does not name
15 reactions and 16 genes.
The model file names no subsystems; reactions are grouped by the subsystem or pathway that their identifiers have in BiGG, VMH, KEGG or MetaCyc, so a group may be only a fragment of its pathway.

reaction | equation | compartment | EC | gene rule | PMID
Allantoate amidinohydrolase  reversible | Allantoate + H2O <-> (-)-Ureidoglycolate + Urea | cytosol | 3.5.3.4 | SEED_fig_6666666_304701_peg_2685 | -
Phosphoribosylpyrophosphate synthetase | ATP + Alpha-D-Ribose 5-phosphate <-> AMP + H+ + 5-Phospho-alpha-D-ribose 1-diphosphate | cytosol | 2.7.6.1 | SEED_fig_6666666_304701_peg_4151 | -
ATP phosphoribosyltransferase | ATP + 5-Phospho-alpha-D-ribose 1-diphosphate -> Diphosphate + 1-(5-Phosphoribosyl)-ATP | cytosol | 2.4.2.17 | SEED_fig_6666666_304701_peg_1875 | -
Phosphoribosyl-ATP pyrophosphatase | H2O + 1-(5-Phosphoribosyl)-ATP -> H+ + Diphosphate + 1-(5-Phosphoribosyl)-AMP | cytosol | 3.6.1.31 | SEED_fig_6666666_304701_peg_1867 | -
Phosphoribosyl-AMP cyclohydrolase | H2O + 1-(5-Phosphoribosyl)-AMP -> 1-(5-Phosphoribosyl)-5-[(5-phosphoribosylamino)methylideneamino]imidazole-4-carboxamide | cytosol | 3.5.4.19 | SEED_fig_6666666_304701_peg_1867 | -
1-(5-phosphoribosyl)-5-[(5-phosphoribosylamino)methylideneamino)imidazole-4-carboxamide isomerase | 1-(5-Phosphoribosyl)-5-[(5-phosphoribosylamino)methylideneamino]imidazole-4-carboxamide <-> 5-[(5-phospho-1-deoxyribulos-1-ylamino)methylideneamino]-1-(5-phosphoribosyl)imidazole-4-carboxamide | cytosol | 5.3.1.16 | SEED_fig_6666666_304701_peg_1870 | -
Imidazole-glycerol-3-phosphate synthase | L-Glutamine + 5-[(5-phospho-1-deoxyribulos-1-ylamino)methylideneamino]-1-(5-phosphoribosyl)imidazole-4-carboxamide -> 5-Amino-1-(5-Phospho-D-ribosyl)imidazole-4-carboxamide + D-erythro-1-(Imidazol-4-yl)glycerol 3-phosphate + L-Glutamate + H+ | cytosol | 4.1.3.- | SEED_fig_6666666_304701_peg_1868 and SEED_fig_6666666_304701_peg_1871 | -
Imidazoleglycerol-phosphate dehydratase | D-erythro-1-(Imidazol-4-yl)glycerol 3-phosphate -> H2O + 3-(Imidazol-4-yl)-2-oxopropyl phosphate | cytosol | 4.2.1.19 | SEED_fig_6666666_304701_peg_1872 | -
Histidinol-phosphate transaminase | L-Glutamate + 3-(Imidazol-4-yl)-2-oxopropyl phosphate -> 2-Oxoglutarate + L-Histidinol phosphate | cytosol | 2.6.1.9 | SEED_fig_6666666_304701_peg_1873 | -
Histidinol-phosphatase | H2O + L-Histidinol phosphate -> L-Histidinol + Phosphate | cytosol | 3.1.3.15 | SEED_fig_6666666_304701_peg_1872 | -
Histidinol dehydrogenase | H2O + L-Histidinol + 2 NAD+ -> 3 H+ + L-Histidine + 2 NADH | cytosol | 1.1.1.23 | SEED_fig_6666666_304701_peg_1874 or SEED_fig_6666666_304701_peg_2433 | -
Histidase r | L-Histidine -> Ammonium + Urocanate | cytosol | 4.3.1.3 | SEED_fig_6666666_304701_peg_4316 | -
Urocanase | H2O + Urocanate -> 4-Imidazolone-5-propanoate | cytosol | 4.2.1.49 | SEED_fig_6666666_304701_peg_4315 | -
Imidazolonepropionase | H2O + 4-Imidazolone-5-propanoate -> H+ + N-Formimidoyl-L-glutamate | cytosol | 3.5.2.7 | SEED_fig_6666666_304701_peg_1234 or SEED_fig_6666666_304701_peg_4313 | -
Formimidoylglutamase | H+ + H2O + N-Formimidoyl-L-glutamate -> L-Glutamate + Formamide | cytosol | 3.5.3.8 | SEED_fig_6666666_304701_peg_4312 | -

Genes: SEED_fig_6666666_304701_peg_2685, SEED_fig_6666666_304701_peg_1875, SEED_fig_6666666_304701_peg_4312, SEED_fig_6666666_304701_peg_4316, SEED_fig_6666666_304701_peg_1874, SEED_fig_6666666_304701_peg_2433, SEED_fig_6666666_304701_peg_1872, SEED_fig_6666666_304701_peg_1873, SEED_fig_6666666_304701_peg_1868, SEED_fig_6666666_304701_peg_1871, SEED_fig_6666666_304701_peg_1234, SEED_fig_6666666_304701_peg_4313, SEED_fig_6666666_304701_peg_1867, SEED_fig_6666666_304701_peg_1870, SEED_fig_6666666_304701_peg_4151, SEED_fig_6666666_304701_peg_4315